Isoflavonoid biosynthesis in an organism or community that the file does not name
Subsystem of iHQW-TK_v2 (1) (AlCenme1/SM-GSMM-H.walsbyi), a genome-scale metabolic model of an organism or community that the file does not name. It holds 3 reactions.
The model file names no subsystems; reactions are grouped by the subsystem or pathway that their identifiers have in BiGG, VMH, KEGG or MetaCyc, so a group may be only a fragment of its pathway.

Boundary reactions, extracellular space, both ways: Gly-Met; Ribitol; L-Tryptophan.